C_scindens_ATCC35704 (cumbof/muODE): L-arginine biosynthesis III (via N-acetyl-L-citrulline)
Organism: an organism or community that the file does not name
10 reactions and 10 genes.

- H2O + 2 ATP + L-Glutamine + H2CO3 → Phosphate + 2 H+ + 2 ADP + L-Glutamate + Carbamoylphosphate in the cytosol. hydrogen-carbonate:L-glutamine amido-ligase (ADP-forming, carbamate-phosphorylating) (EC 6.3.5.5), encoded by (CP036170_1_1893 or CP036170_1_2697) and CP036170_1_2696.
- L-Glutamate + Acetyl-CoA → H+ + CoA + N-Acetyl-L-glutamate in the cytosol. Acetyl-CoA:L-glutamate N-acetyltransferase (EC 2.3.1.1), encoded by CP036170_1_2248 or CP036170_1_3164.
- ATP + N-Acetyl-L-glutamate ⇌ ADP + n-acetylglutamyl-phosphate in the cytosol. ATP:N-acetyl-L-glutamate 5-phosphotransferase (EC 2.7.2.8), encoded by CP036170_1_2249.
- Phosphate + NADP + 2-Acetamido-5-oxopentanoate ⇌ H+ + NADPH + n-acetylglutamyl-phosphate in the cytosol. N-acetyl-L-glutamate-5-semialdehyde:NADP+ 5-oxidoreductase (phosphrylating) (EC 1.2.1.38), encoded by CP036170_1_2246.
- 2-Oxoglutarate + N-Acetylornithine ⇌ L-Glutamate + 2-Acetamido-5-oxopentanoate in the cytosol. N2-Acetyl-L-ornithine:2-oxoglutarate aminotransferase (EC 2.6.1.11), encoded by CP036170_1_2250.
- H2O + N-Acetylornithine ⇌ Acetate + Ornithine in the cytosol. N2-Acetyl-L-ornithine amidohydrolase (EC 3.5.1.16), encoded by CP036170_1_767.
- H2O + N-Acetyl-L-citrulline ⇌ Acetate + Citrulline in the cytosol. N-acetyl-L-citrulline amidohydrolase (EC 3.5.1.16), encoded by CP036170_1_767.
- ATP + L-Aspartate + Citrulline → PPi + 2 H+ + AMP + L-Argininosuccinate in the cytosol. L-Citrulline:L-aspartate ligase (AMP-forming) (EC 6.3.4.5), encoded by CP036170_1_2240.
- L-Argininosuccinate ⇌ Fumarate + L-Arginine in the cytosol. 2-(Nomega-L-arginino)succinate arginine-lyase (fumarate-forming) (EC 4.3.2.1), encoded by CP036170_1_3164.
- NH3 + 2 ATP + H2CO3 → Phosphate + 2 H+ + 2 ADP + Carbamoylphosphate in the cytosol. rxn07456 (EC 6.3.5.5), encoded by (CP036170_1_1893 or CP036170_1_2697) and CP036170_1_2696.

Genes: CP036170_1_2248, CP036170_1_3164, CP036170_1_1893, CP036170_1_2697, CP036170_1_2696, CP036170_1_767, CP036170_1_2240, CP036170_1_2250, CP036170_1_2249, CP036170_1_2246